A KEGG organism pathway
Organism: Corynebacterium glutamicum ATCC 13032 (Bielefeld) (Prokaryotes > Bacteria > Actinomycetota > Corynebacterium) (part 1 of 2)
Genes are placed on KEGG's reference pathway by orthology. The organism may not use every step.

Reaction sequence 1
(1) beta-D-Glucose 6-phosphate <=> D-Glucono-1,5-lactone 6-phosphate. beta-D-Glucose 6-phosphate + NADP+ <=> D-Glucono-1,5-lactone 6-phosphate + NADPH + H+ (R02736, EC 1.1.1.363, 1.1.1.49). Catalysed by glucose-6-phosphate 1-dehydrogenase: zwf (cg1778). Alternatively: beta-D-Glucose 6-phosphate + NAD+ <=> D-Glucono-1,5-lactone 6-phosphate + NADH + H+ (R10907, EC 1.1.1.363). Catalysed by glucose-6-phosphate 1-dehydrogenase: zwf.
(2) D-Glucono-1,5-lactone 6-phosphate <=> 6-Phospho-D-gluconate. D-Glucono-1,5-lactone 6-phosphate + H2O <=> 6-Phospho-D-gluconate (R02035, EC 3.1.1.31). Catalysed by 6-phosphogluconolactonase: devB (cg1780).
(3) 6-Phospho-D-gluconate <=> D-Ribulose 5-phosphate. 6-Phospho-D-gluconate + NADP+ <=> D-Ribulose 5-phosphate + CO2 + NADPH + H+ (R01528, EC 1.1.1.44). Catalysed by 6-phosphogluconate dehydrogenase: gnd (cg1643). Alternatively: 6-Phospho-D-gluconate + NAD+ <=> D-Ribulose 5-phosphate + CO2 + NADH + H+ (R10221, EC 1.1.1.343). Catalysed by 6-phosphogluconate dehydrogenase: gnd.
(4) D-Ribulose 5-phosphate <=> D-Xylulose 5-phosphate (R01529, EC 5.1.3.1). Catalysed by ribulose-phosphate 3-epimerase: rpe (cg1801).
(5) From the product of step 3: D-Ribulose 5-phosphate <=> D-Ribose 5-phosphate. D-Ribose 5-phosphate <=> D-Ribulose 5-phosphate (R01056, EC 5.3.1.6). Catalysed by ribose 5-phosphate isomerase B: rpi (cg2658).
(6) D-Ribose 5-phosphate + D-Xylulose 5-phosphate <=> Sedoheptulose 7-phosphate + D-Glyceraldehyde 3-phosphate. Sedoheptulose 7-phosphate + D-Glyceraldehyde 3-phosphate <=> D-Ribose 5-phosphate + D-Xylulose 5-phosphate (R01641, EC 2.2.1.1). Catalysed by transketolase: tkt (cg1774).
(7) Sedoheptulose 7-phosphate + D-Glyceraldehyde 3-phosphate <=> D-Erythrose 4-phosphate + D-Fructose 6-phosphate (R08575, EC 2.2.1.2). Catalysed by transaldolase: tal (cg1776).
(8) D-Erythrose 4-phosphate + D-Xylulose 5-phosphate <=> D-Fructose 6-phosphate + D-Glyceraldehyde 3-phosphate. D-Fructose 6-phosphate + D-Glyceraldehyde 3-phosphate <=> D-Erythrose 4-phosphate + D-Xylulose 5-phosphate (R01067, EC 2.2.1.1). Catalysed by transketolase: tkt.
(9) D-Fructose 6-phosphate <=> alpha-D-Glucose 6-phosphate. alpha-D-Glucose 6-phosphate <=> D-Fructose 6-phosphate (R13199, EC 5.3.1.9). Catalysed by glucose-6-phosphate isomerase: pgi (cg0973).
(10) alpha-D-Glucose 6-phosphate <=> beta-D-Glucose 6-phosphate (R02739, EC 5.1.3.15, 5.3.1.9). Catalysed by glucose-6-phosphate 1-epimerase: cg2558; glucose-6-phosphate isomerase: pgi.

Reaction sequence 2
(1) Benzoate <=> (1R,6S)-1,6-Dihydroxycyclohexa-2,4-diene-1-carboxylate. Benzoate + NADH + H+ + Oxygen <=> (1R,6S)-1,6-Dihydroxycyclohexa-2,4-diene-1-carboxylate + NAD+ (R05621, EC 1.14.12.10). Catalysed by benzoate/toluate 1,2-dioxygenase subunit alpha: benA (cg2637); benzoate/toluate 1,2-dioxygenase subunit beta: benB (cg2638); benzoate/toluate 1,2-dioxygenase reductase component: benC (cg2639).
(2) (1R,6S)-1,6-Dihydroxycyclohexa-2,4-diene-1-carboxylate <=> Catechol. (1R,6S)-1,6-Dihydroxycyclohexa-2,4-diene-1-carboxylate + NAD+ <=> Catechol + NADH + CO2 + H+ (R00813, EC 1.3.1.25). Catalysed by dihydroxycyclohexadiene carboxylate dehydrogenase: benD (cg2640).
(3) New starting compound: Toluate <=> cis-1,2-Dihydroxy-4-methylcyclohexa-3,5-diene-1-carboxylate. Toluate + Oxygen + NADH + H+ <=> cis-1,2-Dihydroxy-4-methylcyclohexa-3,5-diene-1-carboxylate + NAD+ (R05290, EC 1.14.12.-). Catalysed by benzoate/toluate 1,2-dioxygenase subunit alpha: benA; benzoate/toluate 1,2-dioxygenase subunit beta: benB; benzoate/toluate 1,2-dioxygenase reductase component: benC.
(4) cis-1,2-Dihydroxy-4-methylcyclohexa-3,5-diene-1-carboxylate <=> 4-Methylcatechol. cis-1,2-Dihydroxy-4-methylcyclohexa-3,5-diene-1-carboxylate + NAD+ <=> 4-Methylcatechol + CO2 + NADH + H+ (R05292, EC 1.3.1.67). Catalysed by dihydroxycyclohexadiene carboxylate dehydrogenase: benD.
(5) New starting compound: o-Toluate <=> 1,2-Dihydroxy-6-methylcyclohexa-3,5-dienecarboxylate. o-Toluate + Oxygen + NADH + H+ <=> 1,2-Dihydroxy-6-methylcyclohexa-3,5-dienecarboxylate + NAD+ (R05428, EC 1.14.12.-). Catalysed by benzoate/toluate 1,2-dioxygenase subunit alpha: benA; benzoate/toluate 1,2-dioxygenase subunit beta: benB; benzoate/toluate 1,2-dioxygenase reductase component: benC.
(6) 1,2-Dihydroxy-6-methylcyclohexa-3,5-dienecarboxylate <=> 2,3-Dihydroxytoluene. 1,2-Dihydroxy-6-methylcyclohexa-3,5-dienecarboxylate + NAD+ <=> 2,3-Dihydroxytoluene + NADH + CO2 + H+ (R05314, EC 1.3.1.68). Catalysed by dihydroxycyclohexadiene carboxylate dehydrogenase: benD.
(7) New starting compound: m-Methylbenzoate <=> 1,6-Dihydroxy-5-methylcyclohexa-2,4-dienecarboxylate. m-Methylbenzoate + NADH + Oxygen + H+ <=> 1,6-Dihydroxy-5-methylcyclohexa-2,4-dienecarboxylate + NAD+ (R05665, EC 1.14.12.-). Catalysed by benzoate/toluate 1,2-dioxygenase subunit alpha: benA; benzoate/toluate 1,2-dioxygenase subunit beta: benB; benzoate/toluate 1,2-dioxygenase reductase component: benC.
(8) 1,6-Dihydroxy-5-methylcyclohexa-2,4-dienecarboxylate <=> 2,3-Dihydroxytoluene. 1,6-Dihydroxy-5-methylcyclohexa-2,4-dienecarboxylate + NAD+ <=> 2,3-Dihydroxytoluene + CO2 + NADH + H+ (R05309, EC 1.3.1.-). Catalysed by dihydroxycyclohexadiene carboxylate dehydrogenase: benD.

Reaction sequence 3 (genes listed for only part of it)
(1) Oxaloacetate + Propanoyl-CoA <=> 2-Methylcitrate. 2-Methylcitrate + CoA <=> Propanoyl-CoA + Oxaloacetate + H2O (R00931, EC 2.3.3.5). Catalysed by 2-methylcitrate synthase: prpC2 (cg0762), prpC1 (cg0798).
(2) 2-Methylcitrate <=> 2-Methyl-trans-aconitate. Reaction R11263. No gene is listed for this step.
(3) 2-Methyl-trans-aconitate <=> (Z)-But-2-ene-1,2,3-tricarboxylate. Reaction R11264. No gene is listed for this step.
  Alternative to steps 2-3: 2-Methylcitrate <=> (Z)-But-2-ene-1,2,3-tricarboxylate. 2-Methylcitrate <=> (Z)-But-2-ene-1,2,3-tricarboxylate + H2O (R04424, EC 4.2.1.79). Catalysed by 2-methylcitrate dehydratase: prpD2 (cg0759), prpD1 (cg0796), cg2796.
(4) (Z)-But-2-ene-1,2,3-tricarboxylate <=> (2S,3R)-3-Hydroxybutane-1,2,3-tricarboxylate. (2S,3R)-3-Hydroxybutane-1,2,3-tricarboxylate <=> (Z)-But-2-ene-1,2,3-tricarboxylate + H2O (R04425, EC 4.2.1.99). Catalysed by aconitate hydratase A / 2-methylisocitrate dehydratase: acn (cg1737).
(5) (2S,3R)-3-Hydroxybutane-1,2,3-tricarboxylate <=> Succinate. (2S,3R)-3-Hydroxybutane-1,2,3-tricarboxylate <=> Pyruvate + Succinate (R00409, EC 4.1.3.30). Catalysed by isocitrate/methylisocitrate lyase: cg0127, aceA (cg2560); methylisocitrate lyase: prpB2 (cg0760), prpB1 (cg0797).
(6) Succinate <=> Fumarate. Quinone + Succinate <=> Hydroquinone + Fumarate (R02164, EC 1.3.5.1). Catalysed by succinate dehydrogenase flavoprotein subunit: sdhA (cg0446); succinate dehydrogenase iron-sulfur subunit: sdhB (cg0447); succinate dehydrogenase cytochrome b subunit: sdhCD (cg0445).
(7) Fumarate <=> (S)-Malate. (S)-Malate <=> Fumarate + H2O (R01082, EC 4.2.1.2). Catalysed by fumarate hydratase, class II: fum (cg1145).
(8) (S)-Malate <=> Oxaloacetate. (S)-Malate + NAD+ <=> Oxaloacetate + NADH + H+ (R00342, EC 1.1.1.37). Catalysed by malate dehydrogenase: mdh (cg2613). Alternatively: (S)-Malate + Quinone <=> Oxaloacetate + Hydroquinone (R00361, EC 1.1.5.4). Catalysed by malate dehydrogenase (quinone): mqo (cg2192).

Reaction sequence 4
(1) Catechol <=> cis,cis-Muconate. Catechol + Oxygen <=> cis,cis-Muconate (R00817, EC 1.13.11.1). Catalysed by catechol 1,2-dioxygenase: catA1 (cg2636).
(2) cis,cis-Muconate <=> (S)-5-Oxo-2,5-dihydrofuran-2-acetate (R06989, EC 5.5.1.1). Catalysed by muconate cycloisomerase: catB (cg2635).
(3) (S)-5-Oxo-2,5-dihydrofuran-2-acetate <=> 2-Oxo-2,3-dihydrofuran-5-acetate (R06990, EC 5.3.3.4). Catalysed by muconolactone D-isomerase: catC (cg2634).
(4) 2-Oxo-2,3-dihydrofuran-5-acetate <=> 3-Oxoadipate. 2-Oxo-2,3-dihydrofuran-5-acetate + H2O <=> 3-Oxoadipate (R02991, EC 3.1.1.24). Catalysed by 3-oxoadipate enol-lactonase: pcaL (cg2626).

Reaction sequence 5
(1) Acetyl-CoA <=> Acetyl phosphate. Acetyl-CoA + Orthophosphate <=> CoA + Acetyl phosphate (R00230, EC 2.3.1.8). Catalysed by phosphate acetyltransferase: pta (cg3048).
(2) Acetyl phosphate <=> Acetate. ATP + Acetate <=> ADP + Acetyl phosphate (R00315, EC 2.7.2.1). Catalysed by acetate kinase: ackA (cg3047).

Reaction sequence 6 (genes listed for only part of it)
(1) CO2 + D-Ribulose 1,5-bisphosphate <=> 3-Phospho-D-glycerate. Reaction R00024. No gene is listed for this step.
(2) 3-Phospho-D-glycerate <=> 3-Phospho-D-glyceroyl phosphate. ATP + 3-Phospho-D-glycerate <=> ADP + 3-Phospho-D-glyceroyl phosphate (R01512, EC 2.7.2.3). Catalysed by phosphoglycerate kinase: pgk (cg1790).
(3) 3-Phospho-D-glyceroyl phosphate <=> D-Glyceraldehyde 3-phosphate. D-Glyceraldehyde 3-phosphate + Orthophosphate + NAD+ <=> 3-Phospho-D-glyceroyl phosphate + NADH + H+ (R01061, EC 1.2.1.12). Catalysed by glyceraldehyde 3-phosphate dehydrogenase (phosphorylating): gapX (cg1069), gap (cg1791).
(4) D-Glyceraldehyde 3-phosphate <=> Glycerone phosphate (R01015, EC 5.3.1.1). Catalysed by triosephosphate isomerase (TIM): tpi (cg1789).
(5) D-Glyceraldehyde 3-phosphate + Glycerone phosphate <=> D-Fructose 1,6-bisphosphate. D-Fructose 1,6-bisphosphate <=> Glycerone phosphate + D-Glyceraldehyde 3-phosphate (R01068, EC 4.1.2.13). Catalysed by fructose-bisphosphate aldolase, class II: fda (cg3068).
(6) D-Fructose 1,6-bisphosphate <=> D-Fructose 6-phosphate. D-Fructose 1,6-bisphosphate + H2O <=> D-Fructose 6-phosphate + Orthophosphate (R00762, EC 3.1.3.11). Catalysed by fructose-1,6-bisphosphatase II: glpX (cg1157).
(7) D-Fructose 6-phosphate + D-Glyceraldehyde 3-phosphate <=> D-Erythrose 4-phosphate + D-Xylulose 5-phosphate. Reaction R01067 (tkt), as in step 8 of reaction sequence 1.
(8) D-Erythrose 4-phosphate + Glycerone phosphate <=> Sedoheptulose 1,7-bisphosphate. Sedoheptulose 1,7-bisphosphate <=> Glycerone phosphate + D-Erythrose 4-phosphate (R01829, EC 4.1.2.13). Catalysed by fructose-bisphosphate aldolase, class II: fda.
(9) From the product of step 7: D-Erythrose 4-phosphate + D-Fructose 6-phosphate <=> Sedoheptulose 7-phosphate + D-Glyceraldehyde 3-phosphate. Reaction R08575 (tal), as in step 7 of reaction sequence 1.
(10) From the product of step 8: Sedoheptulose 1,7-bisphosphate <=> Sedoheptulose 7-phosphate. Reaction R01845. No gene is listed for this step.
(11) Sedoheptulose 7-phosphate + D-Glyceraldehyde 3-phosphate <=> D-Ribose 5-phosphate + D-Xylulose 5-phosphate. Reaction R01641 (tkt), as in step 6 of reaction sequence 1.
(12) D-Ribose 5-phosphate <=> D-Ribulose 5-phosphate. Reaction R01056 (rpi), as in step 5 of reaction sequence 1.
(13) From the product of step 11: D-Xylulose 5-phosphate <=> D-Ribulose 5-phosphate. Reaction R01529 (rpe), as in step 4 of reaction sequence 1.
(14) D-Ribulose 5-phosphate <=> D-Ribulose 1,5-bisphosphate. Reaction R01523. No gene is listed for this step.

Reaction sequence 7 (genes listed for only part of it)
(1) Acetyl-CoA <=> Pyruvate. Reaction R01196 or R10866. No gene is listed for this step.
(2) Pyruvate <=> Phosphoenolpyruvate. ATP + Pyruvate + H2O <=> AMP + Phosphoenolpyruvate + Orthophosphate (R00199, EC 2.7.9.2). Catalysed by pyruvate, water dikinase: cg0642, cg0644.
(3) Phosphoenolpyruvate <=> Oxaloacetate. Orthophosphate + Oxaloacetate <=> H2O + Phosphoenolpyruvate + CO2 (R00345, EC 4.1.1.31). Catalysed by phosphoenolpyruvate carboxylase: ppc (cg1787).
  Alternative to steps 2-3: Pyruvate <=> Oxaloacetate. ATP + Pyruvate + HCO3- <=> ADP + Orthophosphate + Oxaloacetate (R00344, EC 6.4.1.1). Catalysed by pyruvate carboxylase: pyc (cg0791).
(4) Oxaloacetate <=> (S)-Malate. Reaction R00342 (mdh), as in step 8 of reaction sequence 3.
(5) (S)-Malate <=> Fumarate. Reaction R01082 (fum), as in step 7 of reaction sequence 3.
(6) Fumarate <=> Succinate. Reaction R02164 (sdhA, sdhB, sdhCD), as in step 6 of reaction sequence 3.
(7) Succinate <=> Succinyl-CoA. ATP + Succinate + CoA <=> ADP + Orthophosphate + Succinyl-CoA (R00405, EC 6.2.1.5). Catalysed by succinyl-CoA synthetase alpha subunit: sucD (cg2836); succinyl-CoA synthetase beta subunit: sucC (cg2837).
(8) Succinyl-CoA <=> 2-Oxoglutarate. Reaction R01197. No gene is listed for this step.
(9) 2-Oxoglutarate <=> Isocitrate. Isocitrate + NADP+ <=> 2-Oxoglutarate + CO2 + NADPH + H+ (R00267, EC 1.1.1.42). Catalysed by isocitrate dehydrogenase: icd (cg0766).
(10) Isocitrate <=> cis-Aconitate. Isocitrate <=> cis-Aconitate + H2O (R01900, EC 4.2.1.3). Catalysed by aconitate hydratase: acn.
(11) cis-Aconitate <=> Citrate. Citrate <=> cis-Aconitate + H2O (R01325, EC 4.2.1.3). Catalysed by aconitate hydratase: acn.
(12) Citrate <=> (3S)-Citryl-CoA. Reaction R01322. No gene is listed for this step.
(13) (3S)-Citryl-CoA <=> Oxaloacetate + Acetyl-CoA. Reaction R00354. No gene is listed for this step.

Reaction sequence 8 (genes listed for only part of it)
(1) Sulfate <=> Adenylyl sulfate. ATP + Sulfate <=> Diphosphate + Adenylyl sulfate (R00529, EC 2.7.7.4). Catalysed by sulfate adenylyltransferase subunit 1: cysN (cg3114); sulfate adenylyltransferase subunit 2: cysD (cg3115).
(2) Adenylyl sulfate <=> 3'-Phosphoadenylyl sulfate. Reaction R00509. No gene is listed for this step.
(3) 3'-Phosphoadenylyl sulfate <=> Sulfite. Thioredoxin + 3'-Phosphoadenylyl sulfate <=> Thioredoxin disulfide + Sulfite + Adenosine 3',5'-bisphosphate (R02021, EC 1.8.4.8). Catalysed by phosphoadenosine phosphosulfate reductase: cysH (cg3116).
(4) Sulfite <=> Hydrogen sulfide. Hydrogen sulfide + 6 Oxidized ferredoxin + 3 H2O <=> Sulfite + 6 Reduced ferredoxin + 6 H+ (R00859, EC 1.8.7.1). Catalysed by sulfite reductase (ferredoxin): cysI (cg3118).

Reaction sequence 9 (genes listed for only part of it)
(1) Nitrate <=> Nitrite. Nitrite + Acceptor + H2O <=> Nitrate + Reduced acceptor (R00798, EC 1.7.99.-). Catalysed by nitrate reductase / nitrite oxidoreductase, alpha subunit: narG (cg1344); nitrate reductase / nitrite oxidoreductase, beta subunit: narH (cg1343); nitrate reductase gamma subunit: narI (cg1341).
(2) Nitrite <=> Nitric oxide. Nitric oxide + H2O + Ferricytochrome c <=> Nitrite + Ferrocytochrome c + H+ (R00783, EC 1.7.2.1). Catalysed by nitrite reductase (NO-forming): cg3242. Alternatively: Nitric oxide + H2O + Oxidized azurin <=> Nitrite + Reduced azurin + H+ (R00785, EC 1.7.2.1). Catalysed by nitrite reductase (NO-forming): cg3242.
(3) Nitric oxide <=> Nitrous oxide. Reaction R00294. No gene is listed for this step.
(4) Nitrous oxide <=> Nitrogen. Reaction R02804. No gene is listed for this step.

Further reactions
  Acetyl-CoA <=> Malonyl-CoA. ATP + Acetyl-CoA + HCO3- <=> ADP + Orthophosphate + Malonyl-CoA (R00742, EC 6.4.1.2). Catalysed by acetyl-CoA/propionyl-CoA/long-chain acyl-CoA carboxylase, biotin carboxylase, biotin carboxyl carrier protein: accBC (cg0802).
  Propenoyl-CoA <=> Propanoyl-CoA. Propanoyl-CoA + NADP+ <=> Propenoyl-CoA + NADPH + H+ (R00919, EC 1.3.1.-). Catalysed by acrylyl-CoA reductase (NADPH): cg2795.
  Propanoyl-CoA <=> (S)-Methylmalonyl-CoA. ATP + Propanoyl-CoA + HCO3- <=> ADP + Orthophosphate + (S)-Methylmalonyl-CoA (R01859, EC 6.4.1.3). Catalysed by acetyl-CoA/propionyl-CoA/long-chain acyl-CoA carboxylase, biotin carboxylase, biotin carboxyl carrier protein: accBC; propionyl-CoA/long-chain acyl-CoA carboxylase carboxyl transferase subunit: dtsR2 (cg0811), dtsR1 (cg0812); acyl-CoA carboxylase epsilon subunit: cg0810.
  (S)-Methylmalonyl-CoA <=> (R)-Methylmalonyl-CoA. (R)-Methylmalonyl-CoA <=> (S)-Methylmalonyl-CoA (R02765, EC 5.1.99.1). Catalysed by methylmalonyl-CoA/ethylmalonyl-CoA epimerase: cg1373.
  (R)-Methylmalonyl-CoA <=> Succinyl-CoA (R00833, EC 5.4.99.2). Catalysed by methylmalonyl-CoA mutase: mcmB (cg1725), mcmA (cg1726).
  Acetoacetyl-CoA <=> Acetyl-CoA. 2 Acetyl-CoA <=> CoA + Acetoacetyl-CoA (R00238, EC 2.3.1.9). Catalysed by acetyl-CoA C-acetyltransferase: pcaF (cg2625).
  Catechol <=> 2-Hydroxymuconate semialdehyde. Catechol + Oxygen <=> 2-Hydroxymuconate semialdehyde (R00816, EC 1.13.11.2). Catalysed by catechol 2,3-dioxygenase: cg2290.
  4-Methylcatechol <=> 2-Hydroxy-5-methyl-cis,cis-muconic semialdehyde. 4-Methylcatechol + Oxygen <=> 2-Hydroxy-5-methyl-cis,cis-muconic semialdehyde (R05295, EC 1.13.11.2). Catalysed by catechol 2,3-dioxygenase: cg2290.
  (2S)-Ethylmalonyl-CoA <=> (2R)-Ethylmalonyl-CoA (R09979, EC 5.1.99.1). Catalysed by methylmalonyl-CoA/ethylmalonyl-CoA epimerase: cg1373.
  Oxaloacetate + Acetyl-CoA <=> Citrate. Citrate + CoA <=> Acetyl-CoA + H2O + Oxaloacetate (R00351, EC 2.3.3.1, 2.3.3.5). Catalysed by citrate synthase: gltA (cg0949); 2-methylcitrate synthase: prpC2, prpC1.
  Isocitrate <=> Oxalosuccinate. Isocitrate + NADP+ <=> Oxalosuccinate + NADPH + H+ (R01899, EC 1.1.1.42). Catalysed by isocitrate dehydrogenase: icd.
  Oxalosuccinate <=> 2-Oxoglutarate. Oxalosuccinate <=> 2-Oxoglutarate + CO2 (R00268, EC 1.1.1.42). Catalysed by isocitrate dehydrogenase: icd.
  2-Oxoglutarate <=> L-Glutamate. L-Glutamate + NADP+ + H2O <=> 2-Oxoglutarate + Ammonia + NADPH + H+ (R00248, EC 1.4.1.13, 1.4.1.4). Catalysed by glutamate dehydrogenase (NADP+): gdh (cg2280); glutamate synthase (NADPH) large chain: gltB (cg0229); glutamate synthase (NADPH) small chain: gltD (cg0230).
  5-Aminopentanoate <=> 5-Oxopentanoate. 5-Aminopentanoate + 2-Oxoglutarate <=> 5-Oxopentanoate + L-Glutamate (R02274, EC 2.6.1.48). Catalysed by 4-aminobutyrate aminotransferase / (S)-3-amino-2-methylpropionate transaminase / 5-aminovalerate transaminase: gabT (cg0566).
  5-Oxopentanoate <=> Glutarate. 5-Oxopentanoate + NAD+ + H2O <=> Glutarate + NADH + H+ (R02401, EC 1.2.1.20). Catalysed by succinate-semialdehyde dehydrogenase / glutarate-semialdehyde dehydrogenase: gabD3 (cg0067), gabD2 (cg0567), gabD1 (cg3004).
  Glutaryl-CoA <=> Crotonoyl-CoA. Glutaryl-CoA + Electron-transferring flavoprotein <=> Crotonoyl-CoA + Reduced electron-transferring flavoprotein + CO2 (R02488, EC 1.3.8.6). Catalysed by glutaryl-CoA dehydrogenase: fadE (cg0346).
  Glycine <=> L-Serine. 5,10-Methylenetetrahydrofolate + Glycine + H2O <=> Tetrahydrofolate + L-Serine (R00945, EC 2.1.2.1). Catalysed by glycine hydroxymethyltransferase: glyA (cg1133).
  D-Glycerate <=> 2-Phospho-D-glycerate. D-Glycerate + ATP <=> 2-Phospho-D-glycerate + ADP (R08572, EC 2.7.1.165). Catalysed by glycerate 2-kinase: glxK (cg2282).
  2-Phospho-D-glycerate <=> Phosphoenolpyruvate. 2-Phospho-D-glycerate <=> Phosphoenolpyruvate + H2O (R00658, EC 4.2.1.11). Catalysed by enolase 1/2/3: eno (cg1111).
  trans-Cinnamate <=> cis-3-(3-Carboxyethenyl)-3,5-cyclohexadiene-1,2-diol. trans-Cinnamate + Oxygen + NADH + H+ <=> cis-3-(3-Carboxyethenyl)-3,5-cyclohexadiene-1,2-diol + NAD+ (R06783, EC 1.14.12.19). Catalysed by 3-phenylpropionate/trans-cinnamate dioxygenase ferredoxin reductase component: cg0639, cg2999.
  10-Formyltetrahydrofolate <=> 5,10-Methenyltetrahydrofolate. 5,10-Methenyltetrahydrofolate + H2O <=> 10-Formyltetrahydrofolate + H+ (R01655, EC 3.5.4.9). Catalysed by methylenetetrahydrofolate dehydrogenase (NADP+) / methenyltetrahydrofolate cyclohydrolase: folD (cg0750).
  5,10-Methenyltetrahydrofolate <=> 5,10-Methylenetetrahydrofolate. 5,10-Methylenetetrahydrofolate + NADP+ <=> 5,10-Methenyltetrahydrofolate + NADPH (R01220, EC 1.5.1.5). Catalysed by methylenetetrahydrofolate dehydrogenase (NADP+) / methenyltetrahydrofolate cyclohydrolase: folD.
  5,10-Methylenetetrahydrofolate <=> 5-Methyltetrahydrofolate. 5-Methyltetrahydrofolate + NAD+ <=> 5,10-Methylenetetrahydrofolate + NADH + H+ (R07168, EC 1.5.1.54). Catalysed by methylenetetrahydrofolate reductase (NADH): metF (cg2383).
  (2R)-3-Sulfolactate <=> 3-Sulfopyruvate. (2R)-3-Sulfolactate + NAD+ <=> 3-Sulfopyruvate + NADH + H+ (R07136, EC 1.1.1.37). Catalysed by malate dehydrogenase: mdh.
  L-Aspartate <=> 4-Phospho-L-aspartate. ATP + L-Aspartate <=> ADP + 4-Phospho-L-aspartate (R00480, EC 2.7.2.4). Catalysed by aspartate kinase: lysC (cg0306).
  4-Phospho-L-aspartate <=> L-Aspartate 4-semialdehyde. L-Aspartate 4-semialdehyde + Orthophosphate + NADP+ <=> 4-Phospho-L-aspartate + NADPH + H+ (R02291, EC 1.2.1.11). Catalysed by aspartate-semialdehyde dehydrogenase: asd (cg0307).
  Ascorbate <=> L-Ascorbate 6-phosphate. Protein N(pi)-phospho-L-histidine + Ascorbate <=> Protein histidine + L-Ascorbate 6-phosphate (R07671, EC 2.7.1.194). Catalysed by ascorbate PTS system EIIA or EIIAB component: rmpA (cg3366); ascorbate PTS system EIIC component: rmpC (cg3365).
  D-Galacturonate <=> D-Tagaturonate (R01983, EC 5.3.1.12). Catalysed by glucuronate isomerase: uxaC (cg2731).
  3-Oxopropanoate <=> Acetyl-CoA. 3-Oxopropanoate + CoA + NAD+ <=> Acetyl-CoA + CO2 + NADH + H+ (R00705, EC 1.2.1.18, 1.2.1.27). Catalysed by malonate-semialdehyde dehydrogenase (acetylating) / methylmalonate-semialdehyde dehydrogenase: msmA (cg0199), cg0635.
  3-Oxopropanoate <=> Acetyl-CoA. 3-Oxopropanoate + CoA + NADP+ <=> Acetyl-CoA + CO2 + NADPH + H+ (R00706, EC 1.2.1.18). Catalysed by malonate-semialdehyde dehydrogenase (acetylating) / methylmalonate-semialdehyde dehydrogenase: msmA, cg0635.
  D-Fructose 6-phosphate <=> D-Fructose 1,6-bisphosphate. ATP + D-Fructose 6-phosphate <=> ADP + D-Fructose 1,6-bisphosphate (R00756, EC 2.7.1.11). Catalysed by ATP-dependent phosphofructokinase / diphosphate-dependent phosphofructokinase: pfkA (cg1409).
  Nitrate <=> Nitrite. Nitrate + Hydroquinone <=> Nitrite + Quinone + H2O (R09497, EC 1.7.5.1). Catalysed by nitrate reductase / nitrite oxidoreductase, alpha subunit: narG; nitrate reductase / nitrite oxidoreductase, beta subunit: narH; nitrate reductase gamma subunit: narI.
  Acetaldehyde <=> Acetate. Acetaldehyde + NAD+ + H2O <=> Acetate + NADH + H+ (R00710, EC 1.2.1.3). Catalysed by aldehyde dehydrogenase (NAD+): betB (cg0637), xylC (cg2953).
  Acetaldehyde <=> Acetate. Acetaldehyde + NADP+ + H2O <=> Acetate + NADPH + H+ (R00711, EC 1.2.1.-). Catalysed by aldehyde dehydrogenase: cg3096.
  Succinate <=> Succinyl-CoA. Succinyl-CoA + Acetate <=> Acetyl-CoA + Succinate (R10343, EC 2.8.3.18). Catalysed by succinyl-CoA:acetate CoA-transferase: actA (cg2840).
  (S)-Malate <=> Glyoxylate. (S)-Malate + CoA <=> Acetyl-CoA + H2O + Glyoxylate (R00472, EC 2.3.3.9). Catalysed by malate synthase: aceB (cg2559).
  Pyruvate <=> Phosphoenolpyruvate. ATP + Pyruvate <=> ADP + Phosphoenolpyruvate (R00200, EC 2.7.1.40). Catalysed by pyruvate kinase: pyk (cg2291), cg3218.
  Pyruvate <=> Acetyl-CoA. Pyruvate + CoA + NAD+ <=> Acetyl-CoA + CO2 + NADH + H+ (R00209, EC 1.2.1.104). Catalysed by pyruvate dehydrogenase E1 component: aceE (cg2466); dihydrolipoyl dehydrogenase: lpd (cg0441); pyruvate dehydrogenase E2 component (dihydrolipoyllysine-residue acetyltransferase): sucB (cg2421).
  Succinate semialdehyde <=> Succinate. Succinate semialdehyde + NAD+ + H2O <=> Succinate + NADH + H+ (R00713, EC 1.2.1.16). Catalysed by succinate-semialdehyde dehydrogenase / glutarate-semialdehyde dehydrogenase: gabD3, gabD2, gabD1.
  Succinate semialdehyde <=> Succinate. Succinate semialdehyde + NADP+ + H2O <=> Succinate + NADPH + H+ (R00714, EC 1.2.1.16, 1.2.1.79). Catalysed by succinate-semialdehyde dehydrogenase / glutarate-semialdehyde dehydrogenase: gabD3, gabD2, gabD1.
  4-Methylcatechol <=> 3-Methyl-cis,cis-hexadienedioate. 4-Methylcatechol + Oxygen <=> 3-Methyl-cis,cis-hexadienedioate (R05299, EC 1.13.11.1). Catalysed by catechol 1,2-dioxygenase: catA1.
  3-Methyl-cis,cis-hexadienedioate <=> 3-Methylmuconolactone (R09229, EC 5.5.1.1). Catalysed by muconate cycloisomerase: catB.
  Oxaloacetate <=> Phosphoenolpyruvate. GTP + Oxaloacetate <=> GDP + Phosphoenolpyruvate + CO2 (R00431, EC 4.1.1.32). Catalysed by phosphoenolpyruvate carboxykinase (GTP): pck (cg3169).
  Oxaloacetate <=> Phosphoenolpyruvate. ITP + Oxaloacetate <=> IDP + Phosphoenolpyruvate + CO2 (R00726, EC 4.1.1.32). Catalysed by phosphoenolpyruvate carboxykinase (GTP): pck.
  L-Glutamate <=> L-Glutamine. 2 L-Glutamate + NADP+ <=> L-Glutamine + 2-Oxoglutarate + NADPH + H+ (R00114, EC 1.4.1.13). Catalysed by glutamate synthase (NADPH) large chain: gltB; glutamate synthase (NADPH) small chain: gltD.
  2-Oxoglutarate <=> Succinyl-CoA. 2-Oxoglutarate + CoA + NAD+ <=> Succinyl-CoA + CO2 + NADH + H+ (R08549, EC 1.2.1.105). Catalysed by dihydrolipoyl dehydrogenase: lpd; multifunctional 2-oxoglutarate metabolism enzyme: odhA (cg1280).
  4-Aminobutanoate <=> Succinate semialdehyde. 4-Aminobutanoate + 2-Oxoglutarate <=> Succinate semialdehyde + L-Glutamate (R01648, EC 2.6.1.19). Catalysed by 4-aminobutyrate aminotransferase / (S)-3-amino-2-methylpropionate transaminase / 5-aminovalerate transaminase: gabT.
  L-Glutamate <=> L-Glutamyl-tRNA(Glu). tRNA(Glu) + L-Glutamate + ATP <=> L-Glutamyl-tRNA(Glu) + Diphosphate + AMP (R05578, EC 6.1.1.17). Catalysed by glutamyl-tRNA synthetase: gltX (cg0289), gltS (cg1463).
  L-Glutamyl-tRNA(Glu) <=> (S)-4-Amino-5-oxopentanoate. L-Glutamyl-tRNA(Glu) + NADPH + H+ <=> (S)-4-Amino-5-oxopentanoate + tRNA(Glu) + NADP+ (R04109, EC 1.2.1.70). Catalysed by glutamyl-tRNA reductase: hemA (cg0497).
  (S)-4-Amino-5-oxopentanoate <=> 5-Aminolevulinate. 5-Aminolevulinate <=> (S)-4-Amino-5-oxopentanoate (R02272, EC 5.4.3.8). Catalysed by glutamate-1-semialdehyde 2,1-aminomutase: hemL (cg0518).

This pathway is Microbial metabolism in diverse environments - Corynebacterium glutamicum ATCC 13032 (Bielefeld).
KEGG pathway cgb01120
Class: Pathway map
